One subsystem of bin18.mdl (vicru93/Community-scale-metabolic-modelling-in-AD), a genome-scale metabolic model of an organism or community that the file does not name: 16 reactions and 19 genes.
The model file names no subsystems; reactions are grouped by the subsystem or pathway that their identifiers have in BiGG, VMH, KEGG or MetaCyc, so a group may be only a fragment of its pathway.

reaction | equation | compartment | EC | gene rule | PMID
acetyl-CoA:L-serine O-acetyltransferase | Acetyl-CoA + L-Serine -> CoA + O-Acetyl-L-serine | cytosol | 2.3.1.30 | bin18.fa_assembly.RAST.CDS.595_mRNA and bin18.fa_assembly.RAST.CDS.595 | -
O3-acetyl-L-serine:hydrogen-sulfide 2-amino-2-carboxyethyltransferase | H2S + O-Acetyl-L-serine -> Acetate + L-Cysteine | cytosol | 2.5.1.65, 2.5.1.47 | bin18.fa_assembly.RAST.CDS.1322_mRNA and bin18.fa_assembly.RAST.CDS.1322 | -
L-Cysteine:2-oxoglutarate aminotransferase | 2-Oxoglutarate + L-Cysteine <-> L-Glutamate + Mercaptopyruvate | cytosol | 2.6.1.1, 2.6.1.3 | bin18.fa_assembly.RAST.CDS.357 and bin18.fa_assembly.RAST.CDS.312 and bin18.fa_assembly.RAST.CDS.373 and bin18.fa_assembly.RAST.CDS.312_mRNA | -
L-Cysteate:2-oxoglutarate aminotransferase | 2-Oxoglutarate + L-Cysteate <-> L-Glutamate + 3-Sulfopyruvate | cytosol | 2.6.1.1 | bin18.fa_assembly.RAST.CDS.357 and bin18.fa_assembly.RAST.CDS.312 and bin18.fa_assembly.RAST.CDS.373 and bin18.fa_assembly.RAST.CDS.312_mRNA | -
O-Succinyl-L-homoserine succinate-lyase (adding cysteine) | L-Cysteine + O-Succinyl-L-homoserine -> Succinate + H+ + (2R)-2-azaniumyl-4-{[(2R)-2-azaniumyl-2-carboxylatoethyl]sulfanyl}butanoate | cytosol | 2.5.1.48, 4.2.99.9 | bin18.fa_assembly.RAST.CDS.7 | -
5-Methylthio-5-deoxy-D-ribose-1-phosphate ketol-isomerase | methylthioribose-1-phosphate <-> methylthioribulose-1-phosphate | cytosol | 5.3.1.23 | bin18.fa_assembly.RAST.CDS.948_mRNA and bin18.fa_assembly.RAST.CDS.948 | -
O-acetyl-L-homoserine acetate-lyase (L-homocysteine forming) | H2S2O3 + O-Acetyl-L-homoserine + trdrd -> Acetate + H+ + Sulfite + Homocysteine + trdox | cytosol | - | bin18.fa_assembly.RAST.CDS.7 | -
5-Methyltetrahydrofolate:L-homocysteine S-methyltransferase | Homocysteine + 5-Methyltetrahydrofolate <-> L-Methionine + Tetrahydrofolate | cytosol | 2.1.1.13 | bin18.fa_assembly.RAST.CDS.1472_mRNA and bin18.fa_assembly.RAST.CDS.1472 | -
ATP:L-methionine S-adenosyltransferase | H2O + ATP + L-Methionine -> Phosphate + PPi + S-Adenosyl-L-methionine + H+ | cytosol | 2.5.1.6 | bin18.fa_assembly.RAST.CDS.700_mRNA and bin18.fa_assembly.RAST.CDS.700 | -
S-adenosyl-L-methionine carboxy-lyase [(5-deoxy-5-adenosyl)(3-aminopropyl)methylsulfonium-forming] | S-Adenosyl-L-methionine + H+ -> CO2 + S-Adenosylmethioninamine | cytosol | 4.1.1.50 | - | -
S-Adenosylmethioninamine:putrescine 3-aminopropyltransferase | S-Adenosylmethioninamine + Putrescine -> H+ + 5-Methylthioadenosine + Spermidine | cytosol | 2.5.1.16 | - | -
Methylthioadenosine methylthioribohydrolase | H2O + 5-Methylthioadenosine -> 5-Methylthio-D-ribose + Adenine | cytosol | 3.2.2.9, 3.2.2.16 | - | -
O-acetyl-L-homoserine:hydrogen sulfide S-(3-amino-3-carboxypropyl)transferase | H2S + O-Acetyl-L-homoserine -> Acetate + Homocysteine | cytosol | 2.5.1.49, 4.2.99.10 | bin18.fa_assembly.RAST.CDS.7 | -
S-Adenosyl-L-homocysteine hydrolase | H2O + S-Adenosyl-homocysteine -> Homocysteine + Adenosine | cytosol | 3.3.1.1 | bin18.fa_assembly.RAST.CDS.1555_mRNA and bin18.fa_assembly.RAST.CDS.1555 | -
Succinyl-CoA:L-homoserine O-succinyltransferase | Succinyl-CoA + L-Homoserine -> CoA + O-Succinyl-L-homoserine | cytosol | 2.3.1.46 | bin18.fa_assembly.RAST.CDS.1718 and bin18.fa_assembly.RAST.CDS.1718_mRNA | -
O4-succinyl-L-homoserine:hydrogen sulfide S-(3-amino-3-carboxypropyl)transferase | H2S + O-Succinyl-L-homoserine -> Succinate + Homocysteine | cytosol | 2.5.1.48, 2.5.1.- | bin18.fa_assembly.RAST.CDS.7 | -

Genes: bin18.fa_assembly.RAST.CDS.595_mRNA, bin18.fa_assembly.RAST.CDS.595, bin18.fa_assembly.RAST.CDS.1322_mRNA, bin18.fa_assembly.RAST.CDS.1322, bin18.fa_assembly.RAST.CDS.948_mRNA, bin18.fa_assembly.RAST.CDS.948, bin18.fa_assembly.RAST.CDS.7, bin18.fa_assembly.RAST.CDS.700_mRNA, bin18.fa_assembly.RAST.CDS.700, bin18.fa_assembly.RAST.CDS.357, bin18.fa_assembly.RAST.CDS.312, bin18.fa_assembly.RAST.CDS.373, bin18.fa_assembly.RAST.CDS.312_mRNA, bin18.fa_assembly.RAST.CDS.1472_mRNA, bin18.fa_assembly.RAST.CDS.1472, bin18.fa_assembly.RAST.CDS.1555_mRNA, bin18.fa_assembly.RAST.CDS.1555, bin18.fa_assembly.RAST.CDS.1718, bin18.fa_assembly.RAST.CDS.1718_mRNA

Subsystem: Cysteine and methionine metabolism